Path2Models BMID000000142334: Aflatoxin biosynthesis
Organism: Shigella flexneri serotype X (strain 2002017)
1 reaction and 4 genes.
The model assigns no subsystems; reactions are grouped by the KEGG pathway of their KEGG reaction, so a group may be only a fragment of its pathway. Arrows are two-way because the pipeline did not curate directions.

reaction | equation | compartment | EC | gene rule | PMID
Acetyl-CoA:carbon-dioxide ligase (ADP-forming) | H(+) + malonyl-CoA(5-) + ADP + phosphate <-> acetyl-CoA(4-) + ATP + bicarbonate | intracellular | 6.4.1.2 | SFxv_0185 or SFxv_2637 or SFxv_3606 or SFxv_3607 | -